Metabolic pathways - Osmerus eperlanus (European smelt) (part 6 of 12)
KEGG pathway oep01100
Organism: Osmerus eperlanus (European smelt) (Eukaryotes > Animals > Fishes > other Teleostei)
The steps and any description are KEGG's general ones. This genome's genes are matched to them by orthology.

Lipoic acid biosynthesis, plants and bacteria, octanoyl-ACP => dihydrolipoyl-E2/H (module M00881, partly present):
1. Octanoyl-[acp] <=> [Lipoyl-carrier protein E2]-N6-octanoyl-L-lysine. Octanoyl-[acp] + Lipoyl-carrier protein E2 <=> [Lipoyl-carrier protein E2]-N6-octanoyl-L-lysine + Acyl-carrier protein (R12427, EC 2.3.1.181). Catalysed by lipoyltransferase 1: lipt1.
2. [Lipoyl-carrier protein E2]-N6-octanoyl-L-lysine <=> Enzyme N6-(dihydrolipoyl)lysine. [Lipoyl-carrier protein E2]-N6-octanoyl-L-lysine + [Fe-S] cluster scaffold protein carrying a [4Fe-4S]2+ cluster + 2 S-Adenosyl-L-methionine + 2 Reduced [2Fe-2S] ferredoxin + 8 H+ <=> Enzyme N6-(dihydrolipoyl)lysine + [Fe-S] cluster scaffold protein + 2 Hydrogen sulfide + 4 Fe2+ + 2 L-Methionine + 2 5'-Deoxyadenosine + 2 Oxidized [2Fe-2S] ferredoxin (R12423, EC 2.8.1.8). Catalysed by lipoyl synthase: lias.
3. From the substrate of step 1: Octanoyl-[acp] <=> [Glycine cleavage system H]-N6-octanoyl-L-lysine. Reaction R12428 (lipt2), as in step 1 of module M00883.
4. [Glycine cleavage system H]-N6-octanoyl-L-lysine <=> Dihydrolipoylprotein. Reaction R12424 (lias), as in step 2 of module M00883.

Betaine degradation, bacteria, betaine => pyruvate (module M00975, partly present):
1. Betaine <=> N,N-Dimethylglycine. Reaction R13016. No gene is listed for this step.
2. N,N-Dimethylglycine <=> Sarcosine. Reaction R01565 (dmgdh), as in step 2 of module M00974.
3. Sarcosine <=> Glycine. Sarcosine + H2O + Oxygen <=> Glycine + Formaldehyde + Hydrogen peroxide (R00610, EC 1.5.3.1). Catalysed by sarcosine oxidase / L-pipecolate oxidase: pipox (134029334).
4. Glycine <=> L-Serine. Reaction R00945 (shmt2, shmt1), as in step 1 of module M00141.
5. L-Serine <=> Pyruvate. L-Serine <=> Pyruvate + Ammonia (R00220, EC 4.3.1.17, 4.3.1.19). Catalysed by threonine dehydratase: 134022385; L-serine/L-threonine ammonia-lyase: 134012179, sdsl (134026208).

C19-Steroid hormone biosynthesis (androgen backdoor pathway), pregnenolone => androsterone => dihydrotestosterone (module M00977, partly present):
1. Pregnenolone <=> 17alpha-Hydroxypregnenolone. Reaction R03783. No gene is listed for this step.
2. 17alpha-Hydroxypregnenolone <=> 17alpha-Hydroxyprogesterone. 17alpha-Hydroxypregnenolone + NAD+ <=> 17alpha-Hydroxyprogesterone + NADH + H+ (R03327, EC 1.1.1.145, 5.3.3.1). Catalysed by 3beta-hydroxy-Delta5-steroid dehydrogenase / steroid Delta-isomerase: hsd3b1.
3. 17alpha-Hydroxyprogesterone <=> 5alpha-Pregnan-17alpha-ol-3,20-dione. 5alpha-Pregnan-17alpha-ol-3,20-dione + NADP+ <=> 17alpha-Hydroxyprogesterone + NADPH + H+ (R13215, EC 1.3.1.22). Catalysed by 3-oxo-5-alpha-steroid 4-dehydrogenase 1: srd5a1.
4. 5alpha-Pregnan-17alpha-ol-3,20-dione <=> 5alpha-Pregnane-3alpha,17alpha-diol-20-one. Reaction R13216 or R13217. No gene is listed for this step.
5. 5alpha-Pregnane-3alpha,17alpha-diol-20-one <=> Androsterone. Reaction R13218. No gene is listed for this step.
6. Androsterone <=> Androstan-3alpha,17beta-diol. Androsterone + NADPH + H+ <=> Androstan-3alpha,17beta-diol + NADP+ (R13219, EC 1.1.1.64). Catalysed by testosterone 17beta-dehydrogenase (NADP+): hsd17b3.
7. Androstan-3alpha,17beta-diol <=> Dihydrotestosterone. Androstan-3alpha,17beta-diol + NAD+ <=> Dihydrotestosterone + NADH + H+ (R04330, EC 1.1.1.-). Catalysed by 11-cis-retinol dehydrogenase / 3alpha-hydroxysteroid dehydrogenase: rdh5 (134027520).

Inositol phosphate metabolism, Ins(1,3,4,5)P4 => Ins(1,3,4)P3 => myo-inositol (module M00131, partly present):
1. 1D-myo-Inositol 1,3,4,5-tetrakisphosphate <=> 1D-myo-Inositol 1,3,4-trisphosphate. 1D-myo-Inositol 1,3,4,5-tetrakisphosphate + H2O <=> 1D-myo-Inositol 1,3,4-trisphosphate + Orthophosphate (R03430, EC 3.1.3.56). Catalysed by inositol polyphosphate 5-phosphatase INPP5A: inpp5l (134012238), inpp5a (134022395); inositol polyphosphate 5-phosphatase INPP5J/K: inpp5jb (134012147), inpp5ka (134029242), inpp5ja (134034259), inpp5kb (134039796).
2. 1D-myo-Inositol 1,3,4-trisphosphate <=> D-myo-Inositol 3,4-bisphosphate. 1D-myo-Inositol 1,3,4-trisphosphate + H2O <=> D-myo-Inositol 3,4-bisphosphate + Orthophosphate (R03427, EC 3.1.3.57). Catalysed by inositol polyphosphate 1-phosphatase: inpp1 (134025184).
3. D-myo-Inositol 3,4-bisphosphate <=> 1D-myo-Inositol 3-phosphate. Reaction R04372. No gene is listed for this step.
4. 1D-myo-Inositol 3-phosphate <=> myo-Inositol. 1D-myo-Inositol 3-phosphate + H2O <=> myo-Inositol + Orthophosphate (R01187, EC 3.1.3.25). Catalysed by myo-inositol-1(or 4)-monophosphatase: 134035203, impa1 (134036026).

C21-Steroid hormone biosynthesis, progesterone => corticosterone/aldosterone (module M00108, partly present):
1. Progesterone <=> 11-Deoxycorticosterone. Progesterone + [Reduced NADPH---hemoprotein reductase] + Oxygen <=> 11-Deoxycorticosterone + [Oxidized NADPH---hemoprotein reductase] + H2O (R02213, EC 1.14.14.16). Catalysed by steroid 21-monooxygenase: cyp21a2.
2. 11-Deoxycorticosterone <=> Corticosterone. 11-Deoxycorticosterone + 2 Reduced ferredoxin + Oxygen + 2 H+ <=> Corticosterone + 2 Oxidized ferredoxin + H2O (R03851, EC 1.14.15.4). Catalysed by steroid 11beta-monooxygenase: 134023661.
3. Corticosterone <=> 18-Hydroxycorticosterone. Reaction R03262. No gene is listed for this step.
4. 18-Hydroxycorticosterone <=> Aldosterone. Reaction R03263. No gene is listed for this step.

GABA (gamma-Aminobutyrate) shunt (module M00027, partly present):
1. L-Glutamate <=> 4-Aminobutanoate. L-Glutamate <=> 4-Aminobutanoate + CO2 (R00261, EC 4.1.1.15). Catalysed by glutamate decarboxylase: gad1a (134017803), gad2 (134034764), gad1b (134036148), gad3 (134036669).
2. 4-Aminobutanoate <=> Succinate semialdehyde. Reaction R01648 or R10178. No gene is listed for this step.
3. Succinate semialdehyde <=> Succinate. Succinate semialdehyde + NAD+ + H2O <=> Succinate + NADH + H+ (R00713, EC 1.2.1.24). Catalysed by succinate-semialdehyde dehydrogenase: aldh5a1 (134023100).

Conjugated bile acid biosynthesis, cholate => taurocholate/glycocholate (module M00106, partly present):
1. Cholic acid <=> Choloyl-CoA. Reaction R02794. No gene is listed for this step.
2. Choloyl-CoA <=> Taurocholate. Choloyl-CoA + Taurine <=> CoA + Taurocholate (R03720, EC 2.3.1.65). Catalysed by bile acid-CoA:amino acid N-acyltransferase: 134025116.
3. From the product of step 1: Choloyl-CoA <=> Glycocholate. Choloyl-CoA + Glycine <=> CoA + Glycocholate (R03718, EC 2.3.1.65). Catalysed by bile acid-CoA:amino acid N-acyltransferase: 134025116.

Phosphatidylethanolamine (PE) biosynthesis, PA => PS => PE (module M00093, partly present):
1. Phosphatidate <=> CDP-diacylglycerol. CTP + Phosphatidate <=> Diphosphate + CDP-diacylglycerol (R01799, EC 2.7.7.41). Catalysed by phosphatidate cytidylyltransferase: cds1 (134011796), cds2 (134012237).
2. CDP-diacylglycerol <=> Phosphatidylserine. Reaction R01800. No gene is listed for this step.
3. Phosphatidylserine <=> Phosphatidylethanolamine. Phosphatidylserine <=> Phosphatidylethanolamine + CO2 (R02055, EC 4.1.1.65). Catalysed by phosphatidylserine decarboxylase: pisd (134034418).

UDP-GlcA biosynthesis, myo-inositol => GlcA => UDP-GlcA (module M00994, partly present):
1. myo-Inositol <=> D-Glucuronate. myo-Inositol + Oxygen <=> D-Glucuronate + H2O (R01184, EC 1.13.99.1). Catalysed by inositol oxygenase: 134021166.
2. D-Glucuronate <=> D-Glucuronate 1-phosphate. ATP + D-Glucuronate <=> ADP + D-Glucuronate 1-phosphate (R01476, EC 2.7.1.43). Catalysed by glucuronokinase: gkup (134028836).
3. D-Glucuronate 1-phosphate <=> UDP-glucuronate. Reaction R01381. No gene is listed for this step.

Further reactions:
* Obtusifoliol <=> 4alpha-Methyl-5alpha-ergosta-8,14,24(28)-trien-3beta-ol. Obtusifoliol + 3 [Reduced NADPH---hemoprotein reductase] + 3 Oxygen <=> 4alpha-Methyl-5alpha-ergosta-8,14,24(28)-trien-3beta-ol + Formate + 3 [Oxidized NADPH---hemoprotein reductase] + 4 H2O (R05731, EC 1.14.14.154). Catalysed by sterol 14alpha-demethylase: cyp51a1.
* 4alpha-Methyl-5alpha-ergosta-8,14,24(28)-trien-3beta-ol <=> 4alpha-Methylfecosterol. 4alpha-Methyl-5alpha-ergosta-8,14,24(28)-trien-3beta-ol + NADPH + H+ <=> 4alpha-Methylfecosterol + NADP+ (R07483, EC 1.3.1.70). Catalysed by Delta14-sterol reductase: tm7sf2.
* 4alpha-Methylfecosterol <=> 24-Methylenelophenol (R07484, EC 5.3.3.5). Catalysed by cholestenol Delta-isomerase: ebp.
* Delta7-Avenasterol <=> 5-Dehydroavenasterol. Delta7-Avenasterol + 2 Ferrocytochrome b5 + Oxygen + 2 H+ <=> 5-Dehydroavenasterol + 2 Ferricytochrome b5 + 2 H2O (R07486, EC 1.14.19.20). Catalysed by Delta7-sterol 5-desaturase: sc5d.
* 5-Dehydroavenasterol <=> Isofucosterol (R07487, EC 1.3.1.21). Catalysed by 7-dehydrocholesterol reductase: dhcr7.
* Isofucosterol <=> beta-Sitosterol. Isofucosterol + NADPH + H+ <=> beta-Sitosterol + NADP+ (R07488, EC 1.3.1.-). Catalysed by Delta24-sterol reductase: dhcr24.
* Episterol <=> 5-Dehydroepisterol. Episterol + 2 Ferrocytochrome b5 + Oxygen + 2 H+ <=> 5-Dehydroepisterol + 2 Ferricytochrome b5 + 2 H2O (R07491, EC 1.14.19.20). Catalysed by Delta7-sterol 5-desaturase: sc5d.
* 5-Dehydroepisterol <=> 24-Methylenecholesterol (R07492, EC 1.3.1.21). Catalysed by 7-dehydrocholesterol reductase: dhcr7.
* 24-Methylenecholesterol <=> Campesterol. 24-Methylenecholesterol + NADPH + H+ <=> Campesterol + NADP+ (R07493, EC 1.3.1.-). Catalysed by Delta24-sterol reductase: dhcr24.
* (3S)-Citramalyl-CoA <=> Acetyl-CoA + Pyruvate (R00237, EC 4.1.3.25). Catalysed by (S)-citramalyl-CoA lyase: clybl (134017646).
* OPC8-CoA <=> trans-2-Enoyl-OPC8-CoA. OPC8-CoA + FAD <=> trans-2-Enoyl-OPC8-CoA + FADH2 (R07888, EC 1.3.3.6). Catalysed by acyl-CoA oxidase: acox1, acox3.
* OPC6-CoA <=> trans-2-Enoyl-OPC6-CoA. OPC6-CoA + FAD <=> trans-2-Enoyl-OPC6-CoA + FADH2 (R07892, EC 1.3.3.6). Catalysed by acyl-CoA oxidase: acox1, acox3.
* OPC4-CoA <=> trans-2-Enoyl-OPC4-CoA. OPC4-CoA + FAD <=> trans-2-Enoyl-OPC4-CoA + FADH2 (R07896, EC 1.3.3.6). Catalysed by acyl-CoA oxidase: acox1, acox3.
* Pyruvate <=> Oxaloacetate. ATP + Pyruvate + HCO3- <=> ADP + Orthophosphate + Oxaloacetate (R00344, EC 6.4.1.1). Catalysed by pyruvate carboxylase: pcxa (134039358).
* Citrate <=> Acetyl-CoA. ATP + Citrate + CoA <=> ADP + Orthophosphate + Acetyl-CoA + Oxaloacetate (R00352, EC 2.3.3.8). Catalysed by ATP citrate (pro-S)-lyase: aclyb (134030958), aclya (134034184).
* (2S)-Ethylmalonyl-CoA <=> (2R)-Ethylmalonyl-CoA (R09979, EC 5.1.99.1). Catalysed by methylmalonyl-CoA/ethylmalonyl-CoA epimerase: mcee.
* 2-Oxoglutarate <=> L-Glutamate. L-Glutamate + NADP+ + H2O <=> 2-Oxoglutarate + Ammonia + NADPH + H+ (R00248, EC 1.4.1.3). Catalysed by glutamate dehydrogenase (NAD(P)+): glud1a (134022239), glud1b (134030795).
* D-Erythrose 4-phosphate + Glycerone phosphate <=> Sedoheptulose 1,7-bisphosphate. Sedoheptulose 1,7-bisphosphate <=> Glycerone phosphate + D-Erythrose 4-phosphate (R01829, EC 4.1.2.13). Catalysed by fructose-bisphosphate aldolase, class I: aldoaa, aldoca, aldoab, aldob, aldocb.
* 3-Methyl-2-oxobutanoic acid <=> L-Valine. L-Valine + 2-Oxoglutarate <=> 3-Methyl-2-oxobutanoic acid + L-Glutamate (R01214, EC 2.6.1.42). Catalysed by branched-chain amino acid aminotransferase: bcat2, bcat1.
* (S)-3-Methyl-2-oxopentanoic acid <=> L-Isoleucine. L-Isoleucine + 2-Oxoglutarate <=> (S)-3-Methyl-2-oxopentanoic acid + L-Glutamate (R02199, EC 2.6.1.42). Catalysed by branched-chain amino acid aminotransferase: bcat2, bcat1.
* D-Glycerate <=> 2-Phospho-D-glycerate. D-Glycerate + ATP <=> 2-Phospho-D-glycerate + ADP (R08572, EC 2.7.1.165). Catalysed by glycerate 2-kinase: glyctk (134018786).
* L-Glutamate <=> L-Glutamyl-tRNA(Glu). tRNA(Glu) + L-Glutamate + ATP <=> L-Glutamyl-tRNA(Glu) + Diphosphate + AMP (R05578, EC 6.1.1.17). Catalysed by glutamyl-tRNA synthetase: ears2 (134008467); bifunctional glutamyl/prolyl-tRNA synthetase: eprs1 (134007934).
* Malonyl-[acp] methyl ester <=> 3-Ketoglutaryl-[acp] methyl ester. Malonyl-[acp] methyl ester + Malonyl-[acyl-carrier protein] <=> 3-Ketoglutaryl-[acp] methyl ester + CO2 + Acyl-carrier protein (R10115, EC 2.3.1.179). Catalysed by 3-oxoacyl-[acyl-carrier-protein] synthase II: oxsm.
* Glutaryl-[acp] methyl ester <=> 3-Ketopimeloyl-[acp] methyl ester. Glutaryl-[acp] methyl ester + Malonyl-[acyl-carrier protein] <=> 3-Ketopimeloyl-[acp] methyl ester + CO2 + Acyl-carrier protein (R10119, EC 2.3.1.179). Catalysed by 3-oxoacyl-[acyl-carrier-protein] synthase II: oxsm.
* alpha-D-Sedoheptulopyranose 7-phosphate <=> 2-epi-5-epi-Valiolone. alpha-D-Sedoheptulopyranose 7-phosphate <=> 2-epi-5-epi-Valiolone + Orthophosphate (R10937, EC 4.2.3.152). Catalysed by 2-epi-5-epi-valiolone synthase: eevs (134022174).
* Dodecanoyl-[acyl-carrier protein] <=> Dodecanoic acid. Dodecanoyl-[acyl-carrier protein] + H2O <=> Acyl-carrier protein + Dodecanoic acid (R04014, EC 3.1.2.21). Catalysed by medium-chain acyl-[acyl-carrier-protein] hydrolase: olah (134041044).
* Uridine <=> alpha-D-Ribose 1-phosphate. Uridine + Orthophosphate <=> Uracil + alpha-D-Ribose 1-phosphate (R01876, EC 2.4.2.3). Catalysed by uridine phosphorylase: upp2 (134017891), upp1 (134024252).
* Riboflavin <=> FMN. ATP + Riboflavin <=> ADP + FMN (R00549, EC 2.7.1.26). Catalysed by riboflavin kinase: rfk (134015166).
* FMN <=> FAD. ATP + FMN <=> Diphosphate + FAD (R00161, EC 2.7.7.2). Catalysed by FAD synthetase: flad1 (134016630).
* L-Cystathionine <=> L-Homocysteine. L-Cystathionine + H2O <=> L-Homocysteine + Ammonia + Pyruvate (R01286, EC 4.4.1.13). Catalysed by kynurenine---oxoglutarate transaminase / cysteine-S-conjugate beta-lyase / glutamine---phenylpyruvate transaminase: 134012648, kyat1 (134034288).
* L-Homocysteine <=> L-Methionine. 5-Methyltetrahydrofolate + L-Homocysteine <=> Tetrahydrofolate + L-Methionine (R00946, EC 2.1.1.13). Catalysed by 5-methyltetrahydrofolate--homocysteine methyltransferase: mtr (134031174).
* Cob(II)yrinate a,c diamide <=> Adenosyl cobyrinate a,c diamide. 2 ATP + 2 Cob(II)yrinate a,c diamide + [Reduced NADPH---hemoprotein reductase] <=> 2 Triphosphate + 2 Adenosyl cobyrinate a,c diamide + [Oxidized NADPH---hemoprotein reductase] (R12184, EC 2.5.1.17). Catalysed by cob(I)alamin adenosyltransferase: mmab (134015305).
* 5-Carboxy-2-pentenoyl-CoA <=> (3S)-3-Hydroxyadipyl-CoA. 5-Carboxy-2-pentenoyl-CoA + H2O <=> (3S)-3-Hydroxyadipyl-CoA (R06942, EC 4.2.1.17). Catalysed by enoyl-CoA hydratase: echs1; enoyl-CoA hydratase / 3-hydroxyacyl-CoA dehydrogenase / 3,2-trans-enoyl-CoA isomerase: ehhadh; enoyl-CoA hydratase / long-chain 3-hydroxyacyl-CoA dehydrogenase: hadhaa, hadhab.
* (3S)-3-Hydroxyadipyl-CoA <=> 3-Oxoadipyl-CoA. (3S)-3-Hydroxyadipyl-CoA + NAD+ <=> 3-Oxoadipyl-CoA + NADH + H+ (R06941, EC 1.1.1.35). Catalysed by 3-hydroxyacyl-CoA dehydrogenase: hadh; enoyl-CoA hydratase / 3-hydroxyacyl-CoA dehydrogenase / 3,2-trans-enoyl-CoA isomerase: ehhadh.
* D-Fructose 6-phosphate <=> D-Mannose 6-phosphate. D-Mannose 6-phosphate <=> D-Fructose 6-phosphate (R00772, EC 5.3.1.8). Catalysed by mannose-6-phosphate isomerase: mpi (134020705).
* L-Galactose <=> L-Galactono-1,4-lactone. L-Galactose + NAD+ <=> L-Galactono-1,4-lactone + NADH + H+ (R07675, EC 1.1.1.122). Catalysed by D-threo-aldose 1-dehydrogenase: hsd17b14 (134036466).
* Oxaloacetate <=> L-Aspartate. L-Aspartate + 2-Oxoglutarate <=> Oxaloacetate + L-Glutamate (R00355, EC 2.6.1.1). Catalysed by aspartate aminotransferase, cytoplasmic: got1l1, 134016342, got1; aspartate aminotransferase, mitochondrial: 134027867.
* Pyruvate <=> L-Alanine. L-Alanine + 2-Oxoglutarate <=> Pyruvate + L-Glutamate (R00258, EC 2.6.1.2). Catalysed by alanine transaminase: gptl (134012896), gpt2 (134027735), si:ch211-217a12.1 (134034615), gpt (134035999), 134037157.
* L-Glutamate <=> N-Acetyl-L-glutamate. Acetyl-CoA + L-Glutamate <=> CoA + N-Acetyl-L-glutamate (R00259, EC 2.3.1.1). Catalysed by N-acetylglutamate synthase: nags (134015399).
* 7,8-Dihydroneopterin 3'-triphosphate <=> 6-Carboxy-5,6,7,8-tetrahydropterin. 7,8-Dihydroneopterin 3'-triphosphate + H2O <=> 6-Carboxy-5,6,7,8-tetrahydropterin + Acetaldehyde + Triphosphate (R09959, EC 4.1.2.50). Catalysed by 6-pyruvoyltetrahydropterin/6-carboxytetrahydropterin synthase: pts.
* Acetate <=> Acetyl-CoA. ATP + Acetate + CoA <=> AMP + Diphosphate + Acetyl-CoA (R00235, EC 6.2.1.1). Catalysed by acetyl-CoA synthetase: acss2 (134018440), acss1 (134022258), 134025430, acss2l (134036813).
* L-Gulonate <=> L-Gulono-1,4-lactone. L-Gulono-1,4-lactone + H2O <=> L-Gulonate (R02933, EC 3.1.1.17). Catalysed by gluconolactonase: rgn (134007955).
* 2-Oxo-3-hydroxy-4-phosphobutanoate <=> O-Phospho-4-hydroxy-L-threonine. O-Phospho-4-hydroxy-L-threonine + 2-Oxoglutarate <=> 2-Oxo-3-hydroxy-4-phosphobutanoate + L-Glutamate (R05085, EC 2.6.1.52). Catalysed by phosphoserine aminotransferase: psat1.
* Pyridoxine phosphate <=> Pyridoxal phosphate. Pyridoxine phosphate + Oxygen <=> Hydrogen peroxide + Pyridoxal phosphate (R00278, EC 1.4.3.5). Catalysed by pyridoxamine 5'-phosphate oxidase: pnpo (134031951).
* Thiamin monophosphate <=> Thiamine. Thiamin monophosphate + H2O <=> Thiamine + Orthophosphate (R02135, EC 3.1.3.1). Catalysed by alkaline phosphatase: alpi.2, alpi.1, alpl, alp3.
* Thiamine <=> Thiamin diphosphate. ATP + Thiamine <=> AMP + Thiamin diphosphate (R00619, EC 2.7.6.2). Catalysed by thiamine pyrophosphokinase: tpk1 (134034635).
* L-Tryptophan <=> Tryptamine. L-Tryptophan <=> Tryptamine + CO2 (R00685, EC 4.1.1.105, 4.1.1.28). Catalysed by aromatic-L-amino-acid/L-tryptophan decarboxylase: ddc.
* 2-trans,6-trans-Farnesal <=> Farnesoic acid. 2-trans,6-trans-Farnesal + NAD+ + H2O <=> Farnesoic acid + NADH + H+ (R08146, EC 1.2.1.3). Catalysed by aldehyde dehydrogenase (NAD+): aldh16a1, 134023437, 134029259, 134029494, aldh3a2b.
* L-Threonine <=> 2-Oxobutanoate. L-Threonine <=> 2-Oxobutanoate + Ammonia (R00996, EC 4.3.1.19). Catalysed by threonine dehydratase: 134022385; L-serine/L-threonine ammonia-lyase: 134012179, sdsl.
* L-Tyrosine <=> Tyramine. L-Tyrosine <=> Tyramine + CO2 (R00736, EC 4.1.1.28). Catalysed by aromatic-L-amino-acid/L-tryptophan decarboxylase: ddc.
* (2R)-3-Sulfolactate <=> 3-Sulfopyruvate. (2R)-3-Sulfolactate + NAD+ <=> 3-Sulfopyruvate + NADH + H+ (R07136, EC 1.1.1.37). Catalysed by malate dehydrogenase: 134008661, mdh1ab; malate dehydrogenase: mdh2.
* N-Acetylornithine <=> L-Ornithine. N-Acetylornithine + H2O <=> Acetate + L-Ornithine (R00669, EC 3.5.1.14). Catalysed by aminoacylase: 134026573.
* L-Aspartate <=> beta-Alanine. L-Aspartate <=> beta-Alanine + CO2 (R00489, EC 4.1.1.15). Catalysed by glutamate decarboxylase: gad1a, gad2, gad1b, gad3.
* Acetoacetate <=> (R)-3-Hydroxybutanoate. (R)-3-Hydroxybutanoate + NAD+ <=> Acetoacetate + NADH + H+ (R01361, EC 1.1.1.30). Catalysed by 3-hydroxybutyrate dehydrogenase: bdh1 (134035294).
* 3-Aminopropanal <=> beta-Alanine. 3-Aminopropanal + NAD+ + H2O <=> beta-Alanine + NADH + H+ (R00904, EC 1.2.1.3, 1.2.1.5). Catalysed by aldehyde dehydrogenase (NAD+): aldh16a1, 134023437, 134029259, 134029494, aldh3a2b; aldehyde dehydrogenase (NAD(P)+): aldh3b1 (134011734), aldh3b4 (134015304); aldehyde dehydrogenase family 9 member A1: 134012841, aldh9a1b; aldehyde dehydrogenase family 7 member A1: aldh7a1.
* N-Acetyl-alpha-D-galactosamine 1-phosphate <=> UDP-N-acetyl-D-galactosamine. UTP + N-Acetyl-alpha-D-galactosamine 1-phosphate <=> Diphosphate + UDP-N-acetyl-D-galactosamine (R10183, EC 2.7.7.83). Catalysed by UDP-N-acetylglucosamine/UDP-N-acetylgalactosamine diphosphorylase: uap1, uap1l1.
* S-Adenosyl-L-methionine <=> S-Adenosyl-L-homocysteine. S-Adenosyl-L-methionine + DNA cytosine <=> S-Adenosyl-L-homocysteine + 5-Methylcytosine in DNA (R04858, EC 2.1.1.37). Catalysed by DNA (cytosine-5)-methyltransferase 1: dnmt1 (134010729); DNA (cytosine-5)-methyltransferase 3: 134016051, dnmt3ab (134027221).
* (S)-Malate <=> Pyruvate + CO2. (S)-Malate + NADP+ <=> Pyruvate + CO2 + NADPH + H+ (R00216, EC 1.1.1.40). Catalysed by malate dehydrogenase (oxaloacetate-decarboxylating)(NADP+): me3 (134017221), me1 (134023178).
* Sulfate <=> Adenylyl sulfate. ATP + Sulfate <=> Diphosphate + Adenylyl sulfate (R00529, EC 2.7.7.4). Catalysed by 3'-phosphoadenosine 5'-phosphosulfate synthase: 134022337, papss2b (134031591), papss1 (134034339).
* Adenylyl sulfate <=> 3'-Phosphoadenylyl sulfate. ATP + Adenylyl sulfate <=> ADP + 3'-Phosphoadenylyl sulfate (R00509, EC 2.7.1.25). Catalysed by 3'-phosphoadenosine 5'-phosphosulfate synthase: 134022337, papss2b, papss1.
* 2,5-Dioxopentanoate <=> 2-Oxoglutarate. 2,5-Dioxopentanoate + NADP+ + H2O <=> 2-Oxoglutarate + NADPH + H+ (R00264, EC 1.2.1.3). Catalysed by aldehyde dehydrogenase (NAD+): aldh16a1, 134023437, 134029259, 134029494, aldh3a2b.
* Phenylpyruvate <=> L-Phenylalanine. L-Phenylalanine + 2-Oxoglutarate <=> Phenylpyruvate + L-Glutamate (R00694, EC 2.6.1.1, 2.6.1.5). Catalysed by tyrosine aminotransferase: tat; aspartate aminotransferase, cytoplasmic: got1l1, 134016342, got1; aspartate aminotransferase, mitochondrial: 134027867.
* L-Glutamate 5-semialdehyde <=> L-Glutamate. L-Glutamate 5-semialdehyde + NADP+ + H2O <=> L-Glutamate + NADPH + H+ (R13148, EC 1.2.1.88). Catalysed by 1-pyrroline-5-carboxylate dehydrogenase: aldh4a1 (134021054).
* D-Mannose 6-phosphate <=> 3-Deoxy-D-glycero-D-galacto-non-2-ulopyranosonate 9-phosphate. Phosphoenolpyruvate + D-Mannose 6-phosphate + H2O <=> 3-Deoxy-D-glycero-D-galacto-non-2-ulopyranosonate 9-phosphate + Orthophosphate (R11439, EC 2.5.1.132). Catalysed by sialic acid synthase: nansa.
* 3-Deoxy-D-glycero-D-galacto-non-2-ulopyranosonate <=> CMP-3-deoxy-D-glycero-D-galacto-non-2-ulopyranosonate. CTP + 3-Deoxy-D-glycero-D-galacto-non-2-ulopyranosonate <=> Diphosphate + CMP-3-deoxy-D-glycero-D-galacto-non-2-ulopyranosonate (R11441, EC 2.7.7.92). Catalysed by N-acylneuraminate/3-deoxy-D-glycero-D-galacto-nononate cytidylyltransferase: cmasa.
* UDP-glucuronate <=> UDP-D-xylose. UDP-glucuronate <=> UDP-D-xylose + CO2 (R01384, EC 4.1.1.35). Catalysed by UDP-glucuronate decarboxylase: uxs1 (134017214).
* N-Acetyl-D-glucosamine <=> N-Acetyl-D-glucosamine 6-phosphate. ATP + N-Acetyl-D-glucosamine <=> ADP + N-Acetyl-D-glucosamine 6-phosphate (R01201, EC 2.7.1.59). Catalysed by N-acetylglucosamine kinase: nagk (134016018).
* L-Ornithine <=> Putrescine. L-Ornithine <=> Putrescine + CO2 (R00670, EC 4.1.1.17). Catalysed by ornithine decarboxylase: odc1 (134026221).
* Lc3Cer <=> Paragloboside. UDP-D-galactose + Lc3Cer <=> UDP + Paragloboside (R05977, EC 2.4.1.275, 2.4.1.-). Catalysed by beta-1,4-galactosyltransferase 1: 134016511, b4galt1l; beta-1,4-galactosyltransferase 2: b4galt2; beta-1,4-galactosyltransferase 3: b4galt3, si:dkey-199f5.8; beta-1,4-galactosyltransferase 4: b4galt4 (134014049).
* L-Fucose 1-phosphate <=> GDP-L-fucose. GTP + L-Fucose 1-phosphate <=> Diphosphate + GDP-L-fucose (R01951, EC 2.7.7.30). Catalysed by fucose-1-phosphate guanylyltransferase: fpgt (134012836).
* Hexadecanoic acid <=> Palmitoyl-CoA. ATP + Hexadecanoic acid + CoA <=> AMP + Palmitoyl-CoA + Diphosphate (R01280, EC 6.2.1.3). Catalysed by long-chain-fatty-acid---CoA ligase: acsl2 (134011926), acsl4b (134013698), acsl6 (134013824), acsl3a (134028813), acsl5 (134031475), 134032477, acsl4a (134032848), acsl1a (134034168); long-chain-fatty-acid---CoA ligase: 134011731, acsbg2 (134012997).
* Ubiquinone + NADH + H+ => Ubiquinol + NAD+. Ubiquinone + NADH + H+ + 4 H+ <=> Ubiquinol + NAD+ + 4 H+ (R11945, EC 7.1.1.2). Catalysed by NADH dehydrogenase (ubiquinone) Fe-S protein 1: ndufs1 (134007806), 134017772; NADH dehydrogenase (ubiquinone) Fe-S protein 2: ndufs2 (134009939); NADH dehydrogenase (ubiquinone) Fe-S protein 3: ndufs3 (134028249); NADH dehydrogenase (ubiquinone) Fe-S protein 7: ndufs7 (134011024); NADH dehydrogenase (ubiquinone) Fe-S protein 8: ndufs8b (134032399), ndufs8a (134034087); NADH dehydrogenase (ubiquinone) flavoprotein 2: ndufv2 (134036292).
* Ubiquinone + Succinate <=> Ubiquinol + Fumarate (R13223, EC 1.3.5.1). Catalysed by succinate dehydrogenase (ubiquinone) flavoprotein subunit: sdha; succinate dehydrogenase (ubiquinone) iron-sulfur subunit: 134019303, sdhb.
* D-Ribose 5-phosphate <=> 5-Phospho-alpha-D-ribose 1-diphosphate. ATP + D-Ribose 5-phosphate <=> AMP + 5-Phospho-alpha-D-ribose 1-diphosphate (R01049, EC 2.7.6.1). Catalysed by ribose-phosphate pyrophosphokinase: 134007413, prps1a (134013754).
* (Glc)3 (GlcNAc)2 (Man)9 (PP-Dol)1 + Protein asparagine <=> Dolichyl diphosphate + (Glc)3 (GlcNAc)2 (Man)9 (Asn)1. Protein asparagine + G00008 <=> Dolichyl diphosphate + G00009 (R05976, EC 2.4.99.18). Catalysed by dolichyl-diphosphooligosaccharide---protein glycosyltransferase subunit 4: ost4 (134025111); dolichyl-diphosphooligosaccharide---protein glycosyltransferase: stt3b (134006981), stt3a (134039508); dolichyl-diphosphooligosaccharide---protein glycosyltransferase subunit 1 (ribophorin I): rpn1 (134026584); dolichyl-diphosphooligosaccharide---protein glycosyltransferase subunit 2 (ribophorin II): rpn2 (134022416); dolichyl-diphosphooligosaccharide---protein glycosyltransferase subunit DAD1/OST2: dad1 (134036925); dolichyl-diphosphooligosaccharide---protein glycosyltransferase subunit DDOST/WBP1: ddost (134019292).
* ADP + Orthophosphate <=> ATP + H2O. ATP + H2O <=> ADP + Orthophosphate (R00086, EC 3.6.1.15, 3.6.1.5, 3.6.1.-). Catalysed by adenosinetriphosphatase: 134015362, entpd2b (134034346); apyrase: entpd3 (134023240), entpd8 (134026280), entpd1 (134030955); nucleoside-triphosphatase: ntpcr (134022685).
* Malonyl-[acyl-carrier protein] + Hexadecanoyl-[acp] <=> 3-Oxostearoyl-[acp]. Hexadecanoyl-[acp] + Malonyl-[acyl-carrier protein] <=> 3-Oxostearoyl-[acp] + Acyl-carrier protein + CO2 (R07762, EC 2.3.1.179, 2.3.1.199). Catalysed by 3-oxoacyl-[acyl-carrier-protein] synthase II: oxsm; elongation of very long chain fatty acids protein 6: 134022245, 134031042.
* Octanoyl-[acp] <=> Octanoic acid. Octanoyl-[acp] + H2O <=> Acyl-carrier protein + Octanoic acid (R08157, EC 3.1.2.21). Catalysed by medium-chain acyl-[acyl-carrier-protein] hydrolase: olah.
* Decanoyl-[acp] <=> Decanoic acid. Decanoyl-[acp] + H2O <=> Acyl-carrier protein + Decanoic acid (R08158, EC 3.1.2.21). Catalysed by medium-chain acyl-[acyl-carrier-protein] hydrolase: olah.
* Tetradecanoyl-[acp] <=> Tetradecanoic acid. Tetradecanoyl-[acp] + H2O <=> Acyl-carrier protein + Tetradecanoic acid (R08159, EC 3.1.2.14). Catalysed by fatty acid synthase, animal type: fasn.
* Hexadecanoyl-[acp] <=> Hexadecanoic acid. Hexadecanoyl-[acp] + H2O <=> Acyl-carrier protein + Hexadecanoic acid (R01706, EC 2.3.1.85). Catalysed by fatty acid synthase, animal type: fasn.
* Hexadecanoic acid <=> Palmitoyl-CoA. Palmitoyl-CoA + H2O <=> CoA + Hexadecanoic acid (R01274, EC 3.1.2.2, 3.1.2.22). Catalysed by acyl-coenzyme A thioesterase 1/2/4: 134021250, acot20 (134024475); palmitoyl-protein thioesterase: ppt1 (134040571), ppt2b (134040695); acyl-coenzyme A thioesterase 7: acot7 (134019089).
* Palmitoyl-CoA + Retinol <=> CoA + Retinyl palmitate (R02367, EC 2.3.1.76). Catalysed by diacylglycerol O-acyltransferase 1: 134021757, dgat1b, dgat1a.
* Links Retinyl palmitate and Hexadecanoic acid + Retinol. Retinyl palmitate + H2O <=> Retinol + Hexadecanoic acid (R02368, EC 3.1.1.-). Catalysed by patatin-like phospholipase domain-containing protein 4: pnpla4 (134007545).
* Retinol <=> Retinal. Retinol + NAD+ <=> Retinal + NADH + H+ (R02124, EC 1.1.1.1, 1.1.1.105). Catalysed by S-(hydroxymethyl)glutathione dehydrogenase / alcohol dehydrogenase: 134027141, adh5 (134032581), 134032596; all-trans-retinol dehydrogenase (NAD+): 134015956, sdr16c5b (134034757); dehydrogenase/reductase SDR family member 7C: dhrs7cb (134031809), 134040560.
* Retinal <=> beta-Carotene. beta-Carotene + Oxygen <=> 2 Retinal (R00032, EC 1.13.11.63). Catalysed by beta-carotene 15,15'-dioxygenase: bco1l (134028441), bco1 (134028445).
* Retinal <=> Retinoate. Retinal + NAD+ + H2O <=> Retinoate + NADH + H+ (R02123, EC 1.2.1.36). Catalysed by retinal dehydrogenase: 134011760, aldh1a2 (134027953), aldh1a3 (134028165).
* Retinal <=> Retinoate. Retinal + Oxygen + H2O <=> Retinoate + Hydrogen peroxide (R02125, EC 1.2.3.1). Catalysed by aldehyde oxidase: aox5 (134007352), aox6 (134007605).
* Links Retinol and Retinyl ester. Acyl-CoA + Retinol <=> CoA + Retinyl ester (R02366, EC 2.3.1.76). Catalysed by diacylglycerol O-acyltransferase 1: 134021757, dgat1b, dgat1a.
* Links Retinyl ester and 11-cis-Retinol. Retinyl ester + H2O <=> 11-cis-Retinol + Fatty acid (R08388, EC 3.1.1.64). Catalysed by retinoid isomerohydrolase / lutein isomerase: 134012925, rpe65a (134036267).
* 11-cis-Retinol <=> 11-cis-Retinyl palmitate. Palmitoyl-CoA + 11-cis-Retinol <=> CoA + 11-cis-Retinyl palmitate (R08381, EC 2.3.1.76). Catalysed by diacylglycerol O-acyltransferase 1: 134021757, dgat1b, dgat1a.
* 11-cis-Retinol <=> 11-cis-Retinyl palmitate. Palmitoylphosphatidylcholine + 11-cis-Retinol <=> 11-cis-Retinyl palmitate + 2-Acyl-sn-glycero-3-phosphocholine (R08389, EC 2.3.1.135). Catalysed by phosphatidylcholine-retinol O-acyltransferase: 134016027, 134016351, lrata (134033284), si:dkey-30k22.5 (134033288).
* Retinol <=> Retinal. Retinol + NADP+ <=> Retinal + NADPH + H+ (R08379, EC 1.1.1.300, 1.1.1.-). Catalysed by short-chain dehydrogenase/reductase 3: dhrs3a (134019092), dhrs3b (134021137); dehydrogenase/reductase SDR family member 4: dhrs4 (134009770); retinol dehydrogenase 8: 134008961, zmp:0000001048 (134010412), rdh8a (134010681), zgc:109982 (134012799); retinol dehydrogenase 10: 134026002, rdh20 (134026081), rdh10a (134034971), rdh10b (134036367); retinol dehydrogenase 12: 134021124, crdhl (134023058), rdh12 (134026697), si:ch211-107o10.3 (134027752), zgc:112332 (134034886), rdh12l (134035117), si:dkey-73n8.3 (134035377), 134036791, crdh (134040854); retinol dehydrogenase 13: 134030917.
* Links Retinol and Retinyl ester. Phosphatidylcholine + Retinol <=> 2-Acyl-sn-glycero-3-phosphocholine + Retinyl ester (R08387, EC 2.3.1.135). Catalysed by phosphatidylcholine-retinol O-acyltransferase: 134016027, 134016351, lrata, si:dkey-30k22.5.
* CoA <=> Acyl-carrier protein. CoA + Apo-[acyl-carrier protein] <=> Adenosine 3',5'-bisphosphate + Acyl-carrier protein (R01625, EC 2.7.8.-). Catalysed by 4'-phosphopantetheinyl transferase: aasdhppt (134029227).
* Pantetheine 4'-phosphate <=> Dephospho-CoA. Dephospho-CoA + H2O <=> Pantetheine 4'-phosphate + AMP (R03036, EC 3.6.1.9). Catalysed by ectonucleotide pyrophosphatase/phosphodiesterase family member 1/3: enpp1 (134025341), 134041077.
* Acetyl-CoA <=> Malonyl-CoA. Malonyl-CoA <=> Acetyl-CoA + CO2 (R00233, EC 4.1.1.9). Catalysed by malonyl-CoA decarboxylase: mlycd (134021337).
* Malonyl-CoA <=> Very-long-chain 3-oxoacyl-CoA. Very-long-chain acyl-CoA + Malonyl-CoA <=> Very-long-chain 3-oxoacyl-CoA + CO2 + CoA (R10825, EC 2.3.1.199). Catalysed by elongation of very long chain fatty acids protein 6: 134022245, 134031042; elongation of very long chain fatty acids protein 5: elovl5 (134022059); elongation of very long chain fatty acids protein 4: elovl8b (134012796), elovl4a (134022959), elovl4b (134024604), elovl8a (134036953); elongation of very long chain fatty acids protein 7: elovl7a (134015035).
* Acetoacetyl-CoA <=> Acetoacetate. Succinyl-CoA + Acetoacetate <=> Succinate + Acetoacetyl-CoA (R00410, EC 2.8.3.5). Catalysed by 3-oxoacid CoA-transferase: oxct1a (134015300), 134033484.
* Cholesterol <=> Cholesterol sulfate. Cholesterol + Sulfate <=> Cholesterol sulfate + H2O (R08941, EC 3.1.6.2). Catalysed by steryl-sulfatase: sts (134007543).
* Cholesterol <=> 7-Dehydrocholesterol. Cholesterol + Oxygen + NADH + H+ <=> 7-Dehydrocholesterol + NAD+ + 2 H2O (R11007, EC 1.14.19.21). Catalysed by cholesterol 7-desaturase: zgc:92275 (134034349).
